A KEGG organism pathway
Organism: Lacticaseibacillus rhamnosus LOCK900 (Prokaryotes > Bacteria > Bacilli > Lacticaseibacillus)
Derived from the reference map by orthology, which does not show that the pathway is active here.

Reaction sequence 1
(1) L-Aspartate => 4-Phospho-L-aspartate. ATP + L-Aspartate <=> ADP + 4-Phospho-L-aspartate (R00480, EC 2.7.2.4). Catalysed by aspartate kinase: LOCK900_0099, LOCK900_2117.
(2) 4-Phospho-L-aspartate => L-Aspartate 4-semialdehyde. L-Aspartate 4-semialdehyde + Orthophosphate + NADP+ <=> 4-Phospho-L-aspartate + NADPH + H+ (R02291, EC 1.2.1.11). Catalysed by aspartate-semialdehyde dehydrogenase: LOCK900_0101.
(3) L-Aspartate 4-semialdehyde => (2S,4S)-4-Hydroxy-2,3,4,5-tetrahydrodipicolinate. L-Aspartate 4-semialdehyde + Pyruvate <=> (2S,4S)-4-Hydroxy-2,3,4,5-tetrahydrodipicolinate + H2O (R10147, EC 4.3.3.7). Catalysed by 4-hydroxy-tetrahydrodipicolinate synthase: LOCK900_0094, LOCK900_0443.
(4) (2S,4S)-4-Hydroxy-2,3,4,5-tetrahydrodipicolinate => 2,3,4,5-Tetrahydrodipicolinate. 2,3,4,5-Tetrahydrodipicolinate + NAD+ + H2O <=> (2S,4S)-4-Hydroxy-2,3,4,5-tetrahydrodipicolinate + NADH + H+ (R04198, EC 1.17.1.8). Catalysed by 4-hydroxy-tetrahydrodipicolinate reductase: LOCK900_0093. Alternatively: 2,3,4,5-Tetrahydrodipicolinate + NADP+ + H2O <=> (2S,4S)-4-Hydroxy-2,3,4,5-tetrahydrodipicolinate + NADPH + H+ (R04199, EC 1.17.1.8). Catalysed by 4-hydroxy-tetrahydrodipicolinate reductase: LOCK900_0093.
(5) 2,3,4,5-Tetrahydrodipicolinate => N-Acetyl-L-2-amino-6-oxopimelate. 2,3,4,5-Tetrahydrodipicolinate + Acetyl-CoA + H2O <=> N-Acetyl-L-2-amino-6-oxopimelate + CoA (R04364, EC 2.3.1.89). Catalysed by tetrahydrodipicolinate N-acetyltransferase: LOCK900_0097.
(6) N-Acetyl-L-2-amino-6-oxopimelate => N6-Acetyl-LL-2,6-diaminoheptanedioate. N6-Acetyl-LL-2,6-diaminoheptanedioate + 2-Oxoglutarate <=> N-Acetyl-L-2-amino-6-oxopimelate + L-Glutamate (R04467, EC 2.6.1.-). Catalysed by aminotransferase: LOCK900_0790, LOCK900_2122.
(7) N6-Acetyl-LL-2,6-diaminoheptanedioate <=> LL-2,6-Diaminoheptanedioate. N6-Acetyl-LL-2,6-diaminoheptanedioate + H2O <=> Acetate + LL-2,6-Diaminoheptanedioate (R02733, EC 3.5.1.47). Catalysed by N-acetyldiaminopimelate deacetylase: LOCK900_0096.
(8) LL-2,6-Diaminoheptanedioate <=> meso-2,6-Diaminoheptanedioate (R02735, EC 5.1.1.7). Catalysed by diaminopimelate epimerase: LOCK900_0100.
(9) meso-2,6-Diaminoheptanedioate => L-Lysine. meso-2,6-Diaminoheptanedioate <=> L-Lysine + CO2 (R00451, EC 4.1.1.20). Catalysed by diaminopimelate decarboxylase: LOCK900_0098.

Further reactions
* 2-Oxoadipate <=> L-2-Aminoadipate. L-2-Aminoadipate + 2-Oxoglutarate <=> 2-Oxoadipate + L-Glutamate (R01939, EC 2.6.1.39). Catalysed by 2-aminoadipate transaminase: LOCK900_2638.
* N-Succinyl-LL-2,6-diaminoheptanedioate => LL-2,6-Diaminoheptanedioate. N-Succinyl-LL-2,6-diaminoheptanedioate + H2O <=> Succinate + LL-2,6-Diaminoheptanedioate (R02734, EC 3.5.1.18). Catalysed by succinyl-diaminopimelate desuccinylase: LOCK900_1158, LOCK900_1786.
* meso-2,6-Diaminoheptanedioate => UDP-N-acetylmuramoyl-L-alanyl-gamma-D-glutamyl-meso-2,6-diaminopimelate. ATP + UDP-N-acetylmuramoyl-L-alanyl-D-glutamate + meso-2,6-Diaminoheptanedioate <=> ADP + Orthophosphate + UDP-N-acetylmuramoyl-L-alanyl-gamma-D-glutamyl-meso-2,6-diaminopimelate (R02788, EC 6.3.2.13). Catalysed by UDP-N-acetylmuramoyl-L-alanyl-D-glutamate--2,6-diaminopimelate ligase: LOCK900_0240.
* UDP-N-acetylmuramoyl-L-alanyl-gamma-D-glutamyl-meso-2,6-diaminopimelate => UDP-N-acetylmuramoyl-L-alanyl-D-glutamyl-6-carboxy-L-lysyl-D-alanyl-D-alanine. ATP + UDP-N-acetylmuramoyl-L-alanyl-gamma-D-glutamyl-meso-2,6-diaminopimelate + D-Alanyl-D-alanine <=> ADP + Orthophosphate + UDP-N-acetylmuramoyl-L-alanyl-D-glutamyl-6-carboxy-L-lysyl-D-alanyl-D-alanine (R04617, EC 6.3.2.10). Catalysed by UDP-N-acetylmuramoyl-tripeptide--D-alanyl-D-alanine ligase: LOCK900_2530.
* L-Homoserine <=> L-Aspartate 4-semialdehyde. L-Homoserine + NAD+ <=> L-Aspartate 4-semialdehyde + NADH + H+ (R01773, EC 1.1.1.3). Catalysed by homoserine dehydrogenase: LOCK900_2116.
* L-Homoserine <=> L-Aspartate 4-semialdehyde. L-Homoserine + NADP+ <=> L-Aspartate 4-semialdehyde + NADPH + H+ (R01775, EC 1.1.1.3). Catalysed by homoserine dehydrogenase: LOCK900_2116.

This pathway is Lysine biosynthesis - Lacticaseibacillus rhamnosus LOCK900.
KEGG pathway lro00300
Class: Metabolism > Amino acid metabolism

Modules complete in this genome
* Lysine biosynthesis, acetyl-DAP pathway, aspartate => lysine (M00525)
